A KEGG organism pathway
Organism: Rickettsia prowazekii Breinl (Prokaryotes > Bacteria > Alphaproteobacteria > Rickettsia)
The steps and any description are KEGG's general ones. This genome's genes are matched to them by orthology.

Reactions:
- UDP-N-acetyl-alpha-D-glucosamine => UDP-N-acetyl-3-(1-carboxyvinyl)-D-glucosamine. Phosphoenolpyruvate + UDP-N-acetyl-alpha-D-glucosamine <=> UDP-N-acetyl-3-(1-carboxyvinyl)-D-glucosamine + Orthophosphate (R00660, EC 2.5.1.7). Catalysed by UDP-N-acetylglucosamine 1-carboxyvinyltransferase: H375_350.
- UDP-N-acetyl-3-(1-carboxyvinyl)-D-glucosamine => UDP-N-acetylmuramate. UDP-N-acetylmuramate + NAD+ <=> UDP-N-acetyl-3-(1-carboxyvinyl)-D-glucosamine + NADH + H+ (R03191, EC 1.3.1.98). Catalysed by UDP-N-acetylmuramate dehydrogenase: H375_3690.
- UDP-N-acetylmuramate => UDP-N-acetylmuramoyl-L-alanine. ATP + UDP-N-acetylmuramate + L-Alanine <=> ADP + Orthophosphate + UDP-N-acetylmuramoyl-L-alanine (R03193, EC 6.3.2.8). Catalysed by UDP-N-acetylmuramate--alanine ligase: H375_3700.
- UDP-N-acetylmuramoyl-L-alanine => UDP-N-acetylmuramoyl-L-alanyl-D-glutamate. ATP + UDP-N-acetylmuramoyl-L-alanine + D-Glutamate <=> ADP + Orthophosphate + UDP-N-acetylmuramoyl-L-alanyl-D-glutamate (R02783, EC 6.3.2.9). Catalysed by UDP-N-acetylmuramoylalanine--D-glutamate ligase: H375_1990.
- UDP-N-acetylmuramoyl-L-alanyl-gamma-D-glutamyl-L-lysine + D-Alanyl-D-alanine => UDPMurNAc(oyl-L-Ala-D-gamma-Glu-L-Lys-D-Ala-D-Ala). ATP + UDP-N-acetylmuramoyl-L-alanyl-gamma-D-glutamyl-L-lysine + D-Alanyl-D-alanine <=> ADP + Orthophosphate + UDPMurNAc(oyl-L-Ala-D-gamma-Glu-L-Lys-D-Ala-D-Ala) (R04573, EC 6.3.2.10). Catalysed by UDP-N-acetylmuramoyl-tripeptide--D-alanyl-D-alanine ligase: H375_180.
- UDPMurNAc(oyl-L-Ala-D-gamma-Glu-L-Lys-D-Ala-D-Ala) + di-trans,poly-cis-Undecaprenyl phosphate => MurAc(oyl-L-Ala-D-gamma-Glu-L-Lys-D-Ala-D-Ala)-diphospho-undecaprenol. UDPMurNAc(oyl-L-Ala-D-gamma-Glu-L-Lys-D-Ala-D-Ala) + di-trans,poly-cis-Undecaprenyl phosphate <=> UMP + MurAc(oyl-L-Ala-D-gamma-Glu-L-Lys-D-Ala-D-Ala)-diphospho-undecaprenol (R05629, EC 2.7.8.13). Catalysed by phospho-N-acetylmuramoyl-pentapeptide-transferase: H375_190.
- MurAc(oyl-L-Ala-D-gamma-Glu-L-Lys-D-Ala-D-Ala)-diphospho-undecaprenol => Undecaprenyl-diphospho-N-acetylmuramoyl-(N-acetylglucosamine)-L-alanyl-gamma-D-glutamyl-L-lysyl-D-alanyl-D-alanine. MurAc(oyl-L-Ala-D-gamma-Glu-L-Lys-D-Ala-D-Ala)-diphospho-undecaprenol + UDP-N-acetyl-alpha-D-glucosamine <=> Undecaprenyl-diphospho-N-acetylmuramoyl-(N-acetylglucosamine)-L-alanyl-gamma-D-glutamyl-L-lysyl-D-alanyl-D-alanine + UDP (R05662, EC 2.4.1.227). Catalysed by UDP-N-acetylglucosamine--N-acetylmuramyl-(pentapeptide) pyrophosphoryl-undecaprenol N-acetylglucosamine transferase: H375_1970.
- UDP-N-acetylmuramoyl-L-alanyl-D-glutamate => UDP-N-acetylmuramoyl-L-alanyl-gamma-D-glutamyl-meso-2,6-diaminopimelate. ATP + UDP-N-acetylmuramoyl-L-alanyl-D-glutamate + meso-2,6-Diaminoheptanedioate <=> ADP + Orthophosphate + UDP-N-acetylmuramoyl-L-alanyl-gamma-D-glutamyl-meso-2,6-diaminopimelate (R02788, EC 6.3.2.13). Catalysed by UDP-N-acetylmuramoyl-L-alanyl-D-glutamate--2,6-diaminopimelate ligase: H375_170.
- UDP-N-acetylmuramoyl-L-alanyl-gamma-D-glutamyl-meso-2,6-diaminopimelate + D-Alanyl-D-alanine => UDP-N-acetylmuramoyl-L-alanyl-D-glutamyl-6-carboxy-L-lysyl-D-alanyl-D-alanine. ATP + UDP-N-acetylmuramoyl-L-alanyl-gamma-D-glutamyl-meso-2,6-diaminopimelate + D-Alanyl-D-alanine <=> ADP + Orthophosphate + UDP-N-acetylmuramoyl-L-alanyl-D-glutamyl-6-carboxy-L-lysyl-D-alanyl-D-alanine (R04617, EC 6.3.2.10). Catalysed by UDP-N-acetylmuramoyl-tripeptide--D-alanyl-D-alanine ligase: H375_180.
- UDP-N-acetylmuramoyl-L-alanyl-D-glutamyl-6-carboxy-L-lysyl-D-alanyl-D-alanine + di-trans,poly-cis-Undecaprenyl phosphate => Undecaprenyl-diphospho-N-acetylmuramoyl-L-alanyl-D-glutamyl-meso-2,6-diaminopimeloyl-D-alanyl-D-alanine. UDP-N-acetylmuramoyl-L-alanyl-D-glutamyl-6-carboxy-L-lysyl-D-alanyl-D-alanine + di-trans,poly-cis-Undecaprenyl phosphate <=> UMP + Undecaprenyl-diphospho-N-acetylmuramoyl-L-alanyl-D-glutamyl-meso-2,6-diaminopimeloyl-D-alanyl-D-alanine (R05630, EC 2.7.8.13). Catalysed by phospho-N-acetylmuramoyl-pentapeptide-transferase: H375_190.
- Undecaprenyl-diphospho-N-acetylmuramoyl-L-alanyl-D-glutamyl-meso-2,6-diaminopimeloyl-D-alanyl-D-alanine => Undecaprenyl-diphospho-N-acetylmuramoyl-(N-acetylglucosamine)-L-alanyl-D-glutamyl-meso-2,6-diaminopimeloyl-D-alanyl-D-alanine. Undecaprenyl-diphospho-N-acetylmuramoyl-L-alanyl-D-glutamyl-meso-2,6-diaminopimeloyl-D-alanyl-D-alanine + UDP-N-acetyl-alpha-D-glucosamine <=> Undecaprenyl-diphospho-N-acetylmuramoyl-(N-acetylglucosamine)-L-alanyl-D-glutamyl-meso-2,6-diaminopimeloyl-D-alanyl-D-alanine + UDP (R05032, EC 2.4.1.227). Catalysed by UDP-N-acetylglucosamine--N-acetylmuramyl-(pentapeptide) pyrophosphoryl-undecaprenol N-acetylglucosamine transferase: H375_1970.
- UDP-N-acetyl-3-(1-carboxyvinyl)-D-glucosamine => UDP-N-acetylmuramate. UDP-N-acetylmuramate + NADP+ <=> UDP-N-acetyl-3-(1-carboxyvinyl)-D-glucosamine + NADPH + H+ (R03192, EC 1.3.1.98). Catalysed by UDP-N-acetylmuramate dehydrogenase: H375_3690.
- D-Alanine <=> D-Alanyl-D-alanine. ATP + 2 D-Alanine <=> ADP + Orthophosphate + D-Alanyl-D-alanine (R01150, EC 6.3.2.4). Catalysed by D-alanine-D-alanine ligase: H375_3680.
- trans,trans-Farnesyl diphosphate => di-trans,poly-cis-Undecaprenyl diphosphate. trans,trans-Farnesyl diphosphate + 8 Isopentenyl diphosphate <=> di-trans,poly-cis-Undecaprenyl diphosphate + 8 Diphosphate (R06447, EC 2.5.1.31). Catalysed by undecaprenyl diphosphate synthase: H375_1840.

Other genes on the map:
- H375_480: cell division protein FtsI (penicillin-binding protein 3) [K03587; EC 3.4.16.4]
- H375_1980: peptidoglycan glycosyltransferase [K03588; EC 2.4.99.28]
- H375_7160: penicillin-binding protein 1A [K05366; EC 2.4.99.28, 3.4.16.4]
- H375_4260: penicillin-binding protein 1C [K05367; EC 2.4.99.28]
- H375_500: penicillin-binding protein 2 [K05515; EC 3.4.16.4]
- H375_3370: peptidoglycan glycosyltransferase [K05837; EC 2.4.99.28]
- H375_2210: serine-type D-Ala-D-Ala carboxypeptidase (penicillin-binding protein 5/6) [K07258; EC 3.4.16.4]

Name of this pathway: Peptidoglycan biosynthesis - Rickettsia prowazekii Breinl
KEGG pathway rpl00550
Class: Metabolism > Glycan biosynthesis and metabolism

Peptidoglycan is a macromolecule made of long aminosugar strands cross-linked by short peptides. It forms the cell wall in bacteria surrounding the cytoplasmic membrane. The glycan strands are typically comprised of repeating N-acetylglucosamine (GlcNAc) and N-acetylmuramic acid (MurNAc) disaccharides. Each MurNAc is linked to a peptide of three to five amino acid residues. Disaccharide subunits are first assembled on the cytoplasmic side of the bacterial membrane on a polyisoprenoid anchor (lipid I and II). Polymerization of disaccharide subunits by transglycosylases and cross-linking of glycan strands by transpeptidases occur on the other side of the membrane. Bacterial cell wall biosynthesis inhibitors form a major class of antibiotics.
